KBase model GCF_000835165.1: D-Glutamine and D-glutamate metabolism
Organism: Corynebacterium marinum DSM 44953
3 reactions and 3 genes.
The model file names no subsystems; reactions are grouped by the subsystem or pathway that their identifiers have in BiGG, VMH, KEGG or MetaCyc, so a group may be only a fragment of its pathway.

1. UDP-N-acetylmuramate:L-alanine ligase (ADP-forming), EC 6.3.2.8
   ATP + L-Alanine + UDP-MurNAc => ADP + Phosphate + H+ + UDP-N-acetylmuramoyl-L-alanine  (cytosol)
   Genes: B840_RS08255
   KEGG R03193

2. UDP-N-acetylmuramoyl-L-alanine:D-glutamate ligase(ADP-forming), EC 6.3.2.9
   ATP + D-Glutamate + UDP-N-acetylmuramoyl-L-alanine => ADP + Phosphate + H+ + UDP-N-acetylmuramoyl-L-alanyl-D-glutamate  (cytosol)
   Genes: B840_RS08270
   KEGG R02783

3. glutamate racemase, EC 5.1.1.3
   L-Glutamate <=> D-Glutamate  (cytosol)
   Genes: B840_RS10100
   KEGG R00260